bin_023 (David-Lee86/min-com-choc): L-idonate degradation
Organism: an organism or community that the file does not name
3 reactions and 7 genes.

1. D-Gluconate:NAD+ 5-oxidoreductase
   D-gluconate + NAD(P)+ <=> 5-dehydro-D-gluconate + NAD(P)H + H+  (cytosol)
   Genes: (bin_023_contig54_26506_27270_-) or (bin_023_contig111_10173_10439_+) or (bin_023_contig111_9674_10198_+) or (bin_023_contig55_42525_43328_-)

2. L-Idonate:NAD oxidoreductase
   L-idonate + NAD(P)+ <=> 5-dehydro-D-gluconate + NAD(P)H + H+  (cytosol)

3. ATP:D-Gluconate 6-phosphotransferase
   ATP + D-gluconate => H+ + D-gluconate 6-phosphate + ADP  (cytosol)
   Genes: (bin_023_contig24_53532_53768_+) or (bin_023_contig54_25947_26474_-) or (bin_023_contig24_53813_54112_+)